iCre1355_auto (FarukEfe/McMasterU-iGEM-2025-Modelling): Thiamine metabolism
Organism: Chlamydomonas reinhardtii
9 reactions and 8 genes.

1. 5-amino-1-(5-phospho-D-ribosyl)imidazole formate-lyase (decarboxylating)
   5-amino-1-(5-phospho-D-ribosyl)imidazole + S-Adenosyl-L-methionine => 4-Amino-2-methyl-5-phosphomethylpyrimidine + 5'-Deoxyadenosine + L-Methionine + Formate + Carbon monoxide + H+  (cytosol)
   Genes: Cre05.g240850.t1.2

2. ATP:4-amino-2-methyl-5-phosphomethylpyrimidine phosphotransferase
   ATP + 4-Amino-2-methyl-5-phosphomethylpyrimidine => ADP + 2-Methyl-4-amino-5-hydroxymethylpyrimidine diphosphate  (cytosol)
   Genes: Cre08.g365600.t1.2

3. 2-Methyl-4-amino-5-hydroxymethylpyrimidine diphosphate 2-methyl-4-aminopyrimidine-5-methenyltransferase
   2-Methyl-4-amino-5-hydroxymethylpyrimidine diphosphate + 2-(2-Carboxy-4-methylthiazol-5-yl)ethyl phosphate + 2 H+ => Thiamine monophosphate + Diphosphate + CO2  (cytosol)
   Genes: Cre08.g365600.t1.2

4. Thiamine thiazole synthase
   NAD+ + Glycine + L-Cysteine => ADP-5-ethyl-4-methylthiazole-2-carboxylate + Nicotinamide + L-Alanine + 3 H2O  (mitochondria)
   Genes: Cre04.g214150.t1.1

5. nudix hydrolase
   ADP-5-ethyl-4-methylthiazole-2-carboxylate + H2O => 2-(2-Carboxy-4-methylthiazol-5-yl)ethyl phosphate + AMP + 2 H+  (mitochondria)
   Genes: Cre04.g214150.t1.1

6. hydroxyethylthiazole kinase
   ATP + 4-Methyl-5-(2'-hydroxyethyl)-thiazole => ADP + 4-Methyl-5-(2-phosphoethyl)thiazole + H+  (cytosol)
   Genes: Cre06.g255350.t1.2

7. ATP:thiamine diphosphotransferase
   ATP + Thiamine => AMP + Thiamine diphosphate + H+  (cytosol)
   Genes: Cre01.g040050.t1.1 or Cre13.g582201.t1.1

8. ATP:thiamine-diphosphate phosphotransferase
   ATP + Thiamine diphosphate => ADP + Thiamine triphosphate  (cytosol)
   Genes: Cre01.g040050.t1.1 or Cre13.g582201.t1.1

9. Thiamin diphosphate phosphohydrolase
   Thiamine diphosphate + H2O => Thiamine monophosphate + Phosphate + H+  (cytosol)
   Genes: Cre16.g682050.t1.1 or Cre16.g682050.t2.1